Streptomycin biosynthesis in Methylomonas denitrificans
Subsystem of KBase model GCF_000785705.2, a genome-scale metabolic model of Methylomonas denitrificans. It holds 6 reactions and 8 genes.
The model file names no subsystems; reactions are grouped by the subsystem or pathway that their identifiers have in BiGG, VMH, KEGG or MetaCyc, so a group may be only a fragment of its pathway.

- Glucose-1-phosphate + TTP <-> PPi + dTDPglucose in the cytosol. dTTP:alpha-D-glucose-1-phosphate thymidylyltransferase (EC 2.7.7.24), encoded by JT25_RS01230.
- dTDPglucose -> H2O + dTDP-4-oxo-6-deoxy-D-glucose in the cytosol. dTDPglucose 4,6-hydro-lyase (EC 4.2.1.46), encoded by JT25_RS01240.
- dTDP-4-oxo-6-deoxy-D-glucose <-> dTDP-4-oxo-L-rhamnose in the cytosol. dTDP-4-dehydro-6-deoxy-D-glucose 3,5-epimerase (EC 5.1.3.13), encoded by JT25_RS01225.
- NADP + dTDP-rhamnose <-> NADPH + H+ + dTDP-4-oxo-L-rhamnose in the cytosol. dTDP-6-deoxy-L-mannose:NADP+ 4-oxidoreductase (EC 1.1.1.133), encoded by JT25_RS01235.
- H2O + Inositol 3-phosphate -> Phosphate + L-Inositol in the cytosol. 1D-myo-Inositol 3-phosphate phosphohydrolase (EC 3.1.3.25), encoded by JT25_RS01980 and JT25_RS03480 and JT25_RS14380.
- ATP + D-Glucose <-> ADP + H+ + D-glucose-6-phosphate in the cytosol. ATP:D-glucose 6-phosphotransferase (EC 2.7.1.1, 2.7.1.2), encoded by JT25_RS13250.

Genes: JT25_RS01225, JT25_RS01240, JT25_RS01230, JT25_RS01980, JT25_RS03480, JT25_RS14380, JT25_RS13250, JT25_RS01235